Path2Models BMID000000140969: Sulfur metabolism
Organism: Desulfitobacterium hafniense (strain Y51)
12 reactions and 13 genes.
The model assigns no subsystems; reactions are grouped by the KEGG pathway of their KEGG reaction, so a group may be only a fragment of its pathway. Arrows are two-way because the pipeline did not curate directions.

reaction | equation | compartment | EC | gene rule | PMID
MNXR30965_i: O3-acetyl-L-serine:hydrogen-sulfide 2-amino-2-carboxyethyltransferase | acetate + L-cysteine zwitterion ⇌ O-acetyl-L-serine zwitterion + hydrogen sulfide | intracellular | 2.5.1.47, 2.5.1.49, 2.5.1.65, 4.2.99.8 | DSY1356 or DSY4189 | -
MNXR4808_i: acetyl-CoA:L-serine O-acetyltransferase | CoA + O-acetyl-L-serine zwitterion ⇌ acetyl-CoA(4-) + L-serine | intracellular | 2.3.1.30 | DSY0446 | -
MNXR32404_i: O4-succinyl-L-homoserine:hydrogen sulfide S-(3-amino-3-carboxypropyl)transferase | O-succinyl-L-homoserinate(1-) + hydrogen sulfide ⇌ homocysteine zwitterion + succinate(2-) | intracellular | 2.5.1.-, 2.5.1.48, 4.2.99.9 | DSY3983 | -
MNXR32737_i: hydrogen-sulfide:NADP+ oxidoreductase | 3 H2O + 3 NADP(+) + hydrogen sulfide ⇌ 3 H(+) + 3 NADPH + HSO(3)(-) | intracellular | 1.8.1.2, 1.8.2.2 | - | -
MNXR4102_i: adenosine 3',5'-bisphosphate,sulfite:oxidized-thioredoxin oxidoreductase (3'-phosphoadenosine-5'-phosphosulfate -forming) | H(+) + thioredoxin disulfide + adenosine 3',5'-bisphosphate + HSO(3)(-) ⇌ thioredoxin + 3'-phosphoadenosine-5'-phosphosulfate | intracellular | 1.8.4.8 | DSY2953 or MetaCyc_GHT5_3017_MONOMER | -
MNXR513_i: ATP:adenylylsulfate 3'-phosphotransferase | H(+) + 3'-phosphoadenosine-5'-phosphosulfate + ADP ⇌ adenosine 5'-phosphosulfate + ATP | intracellular | 2.7.1.25 | DSY2951 or MetaCyc_GHT5_3015_MONOMER | -
MNXR4764_i: ATP:sulfate adenylyltransferase | H(+) + ATP + sulfate ⇌ diphosphate(3-) + adenosine 5'-phosphosulfate | intracellular | 2.7.7.4 | DSY2951 or DSY2952 or MetaCyc_GHT5_3015_MONOMER or MetaCyc_GHT5_3016_MONOMER | -
MNXR966_i: 3'-Phospho-5'-adenylyl sulfate 3'-phosphohydrolase | H2O + 3'-phosphoadenosine-5'-phosphosulfate ⇌ adenosine 5'-phosphosulfate + phosphate | intracellular | 3.1.3.7 | DSY2951 | -
MNXR4859_i: ADP:sulfate adenylyltransferase | H(+) + sulfate + ADP ⇌ adenosine 5'-phosphosulfate + phosphate | intracellular | 2.7.7.5 | DSY2951 or DSY2952 | -
MNXR5457_i: Adenylylsulfate sulfohydrolase | H2O + adenosine 5'-phosphosulfate ⇌ 2 H(+) + AMP + sulfate | intracellular | 3.6.2.1 | DSY2951 or DSY2952 | -
MNXR56713_i: Trithionate: (acceptor) oxidoreductase | (O(3)S.S.SO(3))(2-) + H2O + 2 H2O + an oxidized electron acceptor ⇌ AH2 + 3 HSO(3)(-) | intracellular | 1.8.99.3 | MetaCyc_GHT5_331_MONOMER or MetaCyc_GHT5_332_MONOMER | -
MNXR3051_i: Succinyl-CoA:L-homoserine O-succinyltransferase | CoA + O-succinyl-L-homoserinate(1-) ⇌ L-homoserine zwitterion + succinyl-CoA(5-) | intracellular | 2.3.1.46 | DSY4686 | -

Genes: DSY2951, DSY2952, MetaCyc_GHT5_3015_MONOMER, MetaCyc_GHT5_3016_MONOMER, DSY3983, DSY1356, DSY4189, DSY0446, DSY4686, DSY2953, MetaCyc_GHT5_3017_MONOMER, MetaCyc_GHT5_331_MONOMER, MetaCyc_GHT5_332_MONOMER